# Porphyrin metabolism - Pseudomonas putida GB-1
KEGG pathway ppg00860
Organism: Pseudomonas putida GB-1 (Prokaryotes > Bacteria > other Gammaproteobacteria > Pseudomonas)
Genes are placed on KEGG's reference pathway by orthology. The organism may not use every step.
Class: Metabolism > Metabolism of cofactors and vitamins

Porphyrins are a group of chemical compounds with the backbone ring structure consisting of four linked pyrrole units. Metal complexes of porphyrins, as well as those of corrinoids with the one-carbon shorter ring structure, play important biological roles. They include iron-containing heme, magnesium-containing chlorophyll, nickel-containing coenzyme F430 and cobalt-containing cobamide (such as vitamin B12 coenzyme) as shown in this map.

Heme biosynthesis, plants and bacteria, glutamate => heme (module M00121, complete in this genome):
1) L-Glutamate => L-Glutamyl-tRNA(Glu). tRNA(Glu) + L-Glutamate + ATP <=> L-Glutamyl-tRNA(Glu) + Diphosphate + AMP (R05578, EC 6.1.1.17). Catalysed by glutamyl-tRNA synthetase: PputGB1_1508.
2) L-Glutamyl-tRNA(Glu) => (S)-4-Amino-5-oxopentanoate. L-Glutamyl-tRNA(Glu) + NADPH + H+ <=> (S)-4-Amino-5-oxopentanoate + tRNA(Glu) + NADP+ (R04109, EC 1.2.1.70). Catalysed by glutamyl-tRNA reductase: PputGB1_0773.
3) (S)-4-Amino-5-oxopentanoate => 5-Aminolevulinate. 5-Aminolevulinate <=> (S)-4-Amino-5-oxopentanoate (R02272, EC 5.4.3.8). Catalysed by glutamate-1-semialdehyde 2,1-aminomutase: PputGB1_4838.
4) 5-Aminolevulinate => Porphobilinogen. 2 5-Aminolevulinate <=> Porphobilinogen + 2 H2O (R00036, EC 4.2.1.24). Catalysed by porphobilinogen synthase: PputGB1_2870.
5) Porphobilinogen => Hydroxymethylbilane. 4 Porphobilinogen + H2O <=> Hydroxymethylbilane + 4 Ammonia (R00084, EC 2.5.1.61). Catalysed by hydroxymethylbilane synthase: PputGB1_0211.
6) Hydroxymethylbilane => Uroporphyrinogen III. Hydroxymethylbilane <=> Uroporphyrinogen III + H2O (R03165, EC 4.2.1.75). Catalysed by uroporphyrinogen-III synthase: PputGB1_0212.
7) Uroporphyrinogen III => Coproporphyrinogen III. Uroporphyrinogen III <=> Coproporphyrinogen III + 4 CO2 (R03197, EC 4.1.1.37). Catalysed by uroporphyrinogen decarboxylase: PputGB1_5124.
8) Coproporphyrinogen III => Protoporphyrinogen IX. Coproporphyrinogen III + Oxygen <=> Protoporphyrinogen IX + 2 CO2 + 2 H2O (R03220, EC 1.3.3.3). Catalysed by coproporphyrinogen III oxidase: PputGB1_0089. Alternatively: Coproporphyrinogen III + 2 S-Adenosyl-L-methionine <=> Protoporphyrinogen IX + 2 CO2 + 2 L-Methionine + 2 5'-Deoxyadenosine (R06895, EC 1.3.98.3). Catalysed by oxygen-independent coproporphyrinogen III oxidase: PputGB1_3829.
9) Protoporphyrinogen IX => Protoporphyrin. Protoporphyrinogen IX + 3 Acceptor <=> Protoporphyrin + 3 Reduced acceptor (R12605, EC 1.3.99.-). Catalysed by protoporphyrinogen IX oxidase: PputGB1_0461.
10) Protoporphyrin => Heme. Protoporphyrin + Fe2+ <=> Heme + 2 H+ (R00310, EC 4.98.1.1). Catalysed by protoporphyrin/coproporphyrin ferrochelatase: PputGB1_0785.

Cobalamin biosynthesis, cobyrinate a,c-diamide => cobalamin (module M00122, complete in this genome):
1) Cob(II)yrinate a,c diamide => Adenosyl cobyrinate a,c diamide. 2 ATP + 2 Cob(II)yrinate a,c diamide + [Reduced NADPH---hemoprotein reductase] <=> 2 Triphosphate + 2 Adenosyl cobyrinate a,c diamide + [Oxidized NADPH---hemoprotein reductase] (R12184, EC 2.5.1.17). Catalysed by cob(I)alamin adenosyltransferase: PputGB1_4500; cob(I)alamin adenosyltransferase: PputGB1_1271.
2) Adenosyl cobyrinate a,c diamide => Adenosyl cobyrinate hexaamide. Adenosyl cobyrinate a,c diamide + 4 L-Glutamine + 4 ATP + 4 H2O <=> Adenosyl cobyrinate hexaamide + 4 L-Glutamate + 4 Orthophosphate + 4 ADP (R05225, EC 6.3.5.10). Catalysed by adenosylcobyric acid synthase: PputGB1_1276.
3) Adenosyl cobyrinate hexaamide => Adenosyl cobinamide. ATP + Adenosyl cobyrinate hexaamide + (R)-1-Aminopropan-2-ol <=> ADP + Orthophosphate + Adenosyl cobinamide (R07302, EC 6.3.1.10). Catalysed by cobalamin biosynthesis protein CobC: PputGB1_1275; adenosylcobinamide-phosphate synthase: PputGB1_1274.
4) Adenosyl cobinamide => Adenosyl cobinamide phosphate. Adenosyl cobinamide + ATP <=> Adenosyl cobinamide phosphate + ADP (R05221, EC 2.7.1.156). Catalysed by adenosylcobinamide kinase / adenosylcobinamide-phosphate guanylyltransferase: PputGB1_1277. Alternatively: Adenosyl cobinamide + GTP <=> Adenosyl cobinamide phosphate + GDP (R06558, EC 2.7.1.156). Catalysed by adenosylcobinamide kinase / adenosylcobinamide-phosphate guanylyltransferase: PputGB1_1277.
Alternative to steps 3-4: Adenosyl cobyrinate hexaamide => Adenosyl cobinamide phosphate. Adenosyl cobyrinate hexaamide + D-1-Aminopropan-2-ol O-phosphate + ATP <=> Adenosyl cobinamide phosphate + ADP + Orthophosphate (R06529, EC 6.3.1.10). Catalysed by cobalamin biosynthesis protein CobC: PputGB1_1275; adenosylcobinamide-phosphate synthase: PputGB1_1274.
5) Adenosyl cobinamide phosphate => Adenosine-GDP-cobinamide. Adenosyl cobinamide phosphate + GTP <=> Adenosine-GDP-cobinamide + Diphosphate (R05222, EC 2.7.7.62). Catalysed by adenosylcobinamide kinase / adenosylcobinamide-phosphate guanylyltransferase: PputGB1_1277.
6) New starting compound: Dimethylbenzimidazole => N1-(5-Phospho-alpha-D-ribosyl)-5,6-dimethylbenzimidazole. Nicotinate D-ribonucleotide + Dimethylbenzimidazole <=> Nicotinate + N1-(5-Phospho-alpha-D-ribosyl)-5,6-dimethylbenzimidazole + H+ (R04148, EC 2.4.2.21). Catalysed by nicotinate-nucleotide--dimethylbenzimidazole phosphoribosyltransferase: PputGB1_1278.
7) N1-(5-Phospho-alpha-D-ribosyl)-5,6-dimethylbenzimidazole => alpha-Ribazole. N1-(5-Phospho-alpha-D-ribosyl)-5,6-dimethylbenzimidazole + H2O <=> alpha-Ribazole + Orthophosphate (R04594, EC 3.1.3.73). Catalysed by alpha-ribazole phosphatase: PputGB1_1279.
8) Adenosine-GDP-cobinamide + alpha-Ribazole => Cobamide coenzyme. Cobamide coenzyme + GMP <=> Adenosine-GDP-cobinamide + alpha-Ribazole (R05223, EC 2.7.8.26). Catalysed by adenosylcobinamide-GDP ribazoletransferase: PputGB1_1280.

Siroheme biosynthesis, glutamyl-tRNA => siroheme (module M00846, complete in this genome):
1) L-Glutamyl-tRNA(Glu) => (S)-4-Amino-5-oxopentanoate. Reaction R04109 (PputGB1_0773), as in step 2 of module M00121.
2) (S)-4-Amino-5-oxopentanoate => 5-Aminolevulinate. Reaction R02272 (PputGB1_4838), as in step 3 of module M00121.
3) 5-Aminolevulinate => Porphobilinogen. Reaction R00036 (PputGB1_2870), as in step 4 of module M00121.
4) Porphobilinogen => Hydroxymethylbilane. Reaction R00084 (PputGB1_0211), as in step 5 of module M00121.
5) Hydroxymethylbilane => Uroporphyrinogen III. Reaction R03165 (PputGB1_0212), as in step 6 of module M00121.
6) Uroporphyrinogen III => Precorrin 2. 2 S-Adenosyl-L-methionine + Uroporphyrinogen III <=> 2 S-Adenosyl-L-homocysteine + Precorrin 2 (R03194, EC 2.1.1.107). Catalysed by uroporphyrin-III C-methyltransferase / precorrin-2 dehydrogenase / sirohydrochlorin ferrochelatase: PputGB1_3604; uroporphyrin-III C-methyltransferase: PputGB1_1601; uroporphyrin-III C-methyltransferase: PputGB1_0213.
7) Precorrin 2 => Sirohydrochlorin. Precorrin 2 + NAD+ <=> Sirohydrochlorin + NADH + H+ (R03947, EC 1.3.1.76). Catalysed by uroporphyrin-III C-methyltransferase / precorrin-2 dehydrogenase / sirohydrochlorin ferrochelatase: PputGB1_3604.
8) Sirohydrochlorin => Siroheme. Siroheme + 2 H+ <=> Fe2+ + Sirohydrochlorin (R02864, EC 4.99.1.4). Catalysed by uroporphyrin-III C-methyltransferase / precorrin-2 dehydrogenase / sirohydrochlorin ferrochelatase: PputGB1_3604.

Cobalamin biosynthesis, anaerobic, uroporphyrinogen III => sirohydrochlorin => cobyrinate a,c-diamide (module M00924, partly present):
1) Uroporphyrinogen III => Precorrin 2. Reaction R03194 (PputGB1_3604, PputGB1_1601, PputGB1_0213), as in step 6 of module M00846.
2) Precorrin 2 => Sirohydrochlorin. Reaction R03947 (PputGB1_3604), as in step 7 of module M00846.
3) Sirohydrochlorin => Cobalt-sirohydrochlorin. Reaction R05807. No gene is listed for this step.
4) Cobalt-sirohydrochlorin => Cobalt-factor III. Cobalt-sirohydrochlorin + S-Adenosyl-L-methionine <=> Cobalt-factor III + S-Adenosyl-L-homocysteine (R05808, EC 2.1.1.151). Catalysed by precorrin-2/cobalt-factor-2 C20-methyltransferase: PputGB1_4883.
5) Cobalt-factor III => Cobalt-precorrin 4. S-Adenosyl-L-methionine + Cobalt-factor III + Reduced acceptor <=> S-Adenosyl-L-homocysteine + Cobalt-precorrin 4 + Acceptor (R11580, EC 2.1.1.272). Catalysed by cobalt-precorrin 5A hydrolase / cobalt-factor III methyltransferase / precorrin-3B C17-methyltransferase: PputGB1_4882.
6) Cobalt-precorrin 4 => Cobalt-precorrin 5A. Cobalt-precorrin 4 + S-Adenosyl-L-methionine <=> Cobalt-precorrin 5A + S-Adenosyl-L-homocysteine (R05810, EC 2.1.1.271). Catalysed by precorrin-4/cobalt-precorrin-4 C11-methyltransferase: PputGB1_2530.
7) Cobalt-precorrin 5A => Cobalt-precorrin 5B. Cobalt-precorrin 5A + H2O <=> Cobalt-precorrin 5B + Acetaldehyde (R07772, EC 3.7.1.12). Catalysed by cobalt-precorrin 5A hydrolase: PputGB1_2531; cobalt-precorrin 5A hydrolase / cobalt-factor III methyltransferase / precorrin-3B C17-methyltransferase: PputGB1_4882.
8) Cobalt-precorrin 5B => Cobalt-precorrin 6. Cobalt-precorrin 5B + S-Adenosyl-L-methionine <=> Cobalt-precorrin 6 + S-Adenosyl-L-homocysteine (R07773, EC 2.1.1.195). Catalysed by cobalt-precorrin-5B (C1)-methyltransferase: PputGB1_4887.
9) Cobalt-precorrin 6 => Cobalt-dihydro-precorrin 6. Cobalt-precorrin 6 + NADH + H+ <=> Cobalt-dihydro-precorrin 6 + NAD+ (R05812, EC 1.3.1.106). Catalysed by precorrin-6A/cobalt-precorrin-6A reductase: PputGB1_4888.
10) Cobalt-dihydro-precorrin 6 => Cobalt-precorrin 7. Cobalt-dihydro-precorrin 6 + S-Adenosyl-L-methionine <=> Cobalt-precorrin 7 + S-Adenosyl-L-homocysteine + CO2 (R07774, EC 2.1.1.196). Catalysed by precorrin-6B C5,15-methyltransferase / cobalt-precorrin-6B C5,C15-methyltransferase: PputGB1_4886.
11) Cobalt-precorrin 7 => Cobalt-precorrin 8. Cobalt-precorrin 7 + S-Adenosyl-L-methionine <=> Cobalt-precorrin 8 + S-Adenosyl-L-homocysteine (R07775, EC 2.1.1.289). Catalysed by precorrin-6B C5,15-methyltransferase / cobalt-precorrin-6B C5,C15-methyltransferase: PputGB1_4886.
12) Cobalt-precorrin 8 <=> Cobyrinate (R05814, EC 5.4.99.60). Catalysed by precorrin-8X/cobalt-precorrin-8 methylmutase: PputGB1_4884.
13) Cobyrinate => Cob(II)yrinate a,c diamide. Cobyrinate + 2 L-Glutamine + 2 ATP + 2 H2O <=> Cob(II)yrinate a,c diamide + 2 L-Glutamate + 2 ADP + 2 Orthophosphate (R05815, EC 6.3.5.11). Catalysed by cobyrinic acid a,c-diamide synthase: PputGB1_1272.

Cobalamin biosynthesis, aerobic, uroporphyrinogen III => precorrin 2 => cobyrinate a,c-diamide (module M00925, partly present):
1) Uroporphyrinogen III => Precorrin 2. Reaction R03194 (PputGB1_3604, PputGB1_1601, PputGB1_0213), as in step 6 of module M00846.
2) Precorrin 2 => Precorrin 3A. S-Adenosyl-L-methionine + Precorrin 2 <=> S-Adenosyl-L-homocysteine + Precorrin 3A + H+ (R03948, EC 2.1.1.130). Catalysed by precorrin-2/cobalt-factor-2 C20-methyltransferase: PputGB1_4883.
3) Precorrin 3A => Precorrin 3B. Precorrin 3A + Oxygen + NADH + H+ <=> Precorrin 3B + NAD+ + H2O (R05217, EC 1.14.13.83). Catalysed by precorrin-3B synthase: PputGB1_4885.
4) Precorrin 3B => Precorrin 4. S-Adenosyl-L-methionine + Precorrin 3B <=> S-Adenosyl-L-homocysteine + Precorrin 4 (R05180, EC 2.1.1.131). Catalysed by cobalt-precorrin 5A hydrolase / cobalt-factor III methyltransferase / precorrin-3B C17-methyltransferase: PputGB1_4882.
5) Precorrin 4 => Precorrin 5. S-Adenosyl-L-methionine + Precorrin 4 <=> S-Adenosyl-L-homocysteine + Precorrin 5 (R05181, EC 2.1.1.133). Catalysed by precorrin-4/cobalt-precorrin-4 C11-methyltransferase: PputGB1_2530.
6) Precorrin 5 => Precorrin 6X. Precorrin 6X + Acetate + S-Adenosyl-L-homocysteine <=> Precorrin 5 + S-Adenosyl-L-methionine + H2O (R05219, EC 2.1.1.152). Catalysed by precorrin-6A synthase: PputGB1_2140.
7) Precorrin 6X => Precorrin 6Y. Precorrin 6Y + NADP+ <=> Precorrin 6X + NADPH + H+ (R05150, EC 1.3.1.54). Catalysed by precorrin-6A/cobalt-precorrin-6A reductase: PputGB1_4888.
8) Precorrin 6Y => Precorrin 8X. 2 S-Adenosyl-L-methionine + Precorrin 6Y <=> 2 S-Adenosyl-L-homocysteine + Precorrin 8X + CO2 (R05149, EC 2.1.1.132). Catalysed by precorrin-6B C5,15-methyltransferase / cobalt-precorrin-6B C5,C15-methyltransferase: PputGB1_4886.
9) Precorrin 8X <=> Hydrogenobyrinate (R05177, EC 5.4.99.61). Catalysed by precorrin-8X/cobalt-precorrin-8 methylmutase: PputGB1_4884.
10) Hydrogenobyrinate => Hydrogenobyrinate a,c diamide. Hydrogenobyrinate + 2 L-Glutamine + 2 ATP + 2 H2O <=> Hydrogenobyrinate a,c diamide + 2 Orthophosphate + 2 L-Glutamate + 2 ADP (R05224, EC 6.3.5.9). Catalysed by cobyrinic acid a,c-diamide synthase: PputGB1_1272.
11) Hydrogenobyrinate a,c diamide => Cob(II)yrinate a,c diamide. Hydrogenobyrinate a,c diamide + Cobalt ion + ATP + H2O <=> Cob(II)yrinate a,c diamide + Orthophosphate + ADP + H+ (R05227, EC 6.6.1.2). Catalysed by cobaltochelatase CobN: PputGB1_2422.

Further reactions:
Coproporphyrin III => Fe-coproporphyrin III. Fe-coproporphyrin III + 2 H+ <=> Coproporphyrin III + Fe2+ (R11329, EC 4.99.1.9). Catalysed by protoporphyrin/coproporphyrin ferrochelatase: PputGB1_0785.
Cob(I)yrinate a,c diamide => Adenosyl cobyrinate a,c diamide. Cob(I)yrinate a,c diamide + ATP <=> Adenosyl cobyrinate a,c diamide + Triphosphate (R05220, EC 2.5.1.17). Catalysed by cob(I)alamin adenosyltransferase: PputGB1_4500; cob(I)alamin adenosyltransferase: PputGB1_1271.
Uroporphyrinogen I => Coproporphyrinogen I. Uroporphyrinogen I <=> Coproporphyrinogen I + 4 CO2 (R04972, EC 4.1.1.37). Catalysed by uroporphyrinogen decarboxylase: PputGB1_5124.
Protoporphyrin => Magnesium protoporphyrin. ATP + Protoporphyrin + Magnesium cation + H2O <=> ADP + Orthophosphate + Magnesium protoporphyrin + 2 H+ (R03877, EC 6.6.1.1). Catalysed by magnesium chelatase subunit I: PputGB1_2423.
Fe2+ => Fe3+. Oxygen + 4 Fe2+ + 4 H+ <=> 4 Fe3+ + 2 H2O (R00078, EC 1.16.3.1). Catalysed by bacterioferritin: PputGB1_4330, PputGB1_4913, PputGB1_0511.
Heme => Heme O. Heme + H2O + trans,trans-Farnesyl diphosphate <=> Heme O + Diphosphate (R07411, EC 2.5.1.141). Catalysed by heme o synthase: PputGB1_0125, PputGB1_0853.
Heme O => Heme A. Heme O + H2O + 2 Acceptor <=> Heme A + 2 Reduced acceptor (R07412, EC 1.17.99.9). Catalysed by heme a synthase: PputGB1_0124.
Heme => Biliverdin-IX-delta + Fe2+. Heme + 3 Reduced acceptor + 3 Oxygen <=> Biliverdin-IX-delta + CO + Fe2+ + 3 Acceptor + 3 H2O (R11816, EC 1.14.99.58). Catalysed by heme oxygenase (biliverdin-IX-beta and delta-forming): PputGB1_3270, PputGB1_1004; heme oxygenase (biliverdin-IX-beta and delta-forming): PputGB1_4491.
Heme => Biliverdin-IX-beta + Fe2+. Heme + 3 Reduced acceptor + 3 Oxygen <=> Biliverdin-IX-beta + CO + Fe2+ + 3 Acceptor + 3 H2O (R11817, EC 1.14.99.58). Catalysed by heme oxygenase (biliverdin-IX-beta and delta-forming): PputGB1_3270, PputGB1_1004; heme oxygenase (biliverdin-IX-beta and delta-forming): PputGB1_4491.
Cob(I)alamin => Cobamide coenzyme. ATP + Cob(I)alamin <=> Triphosphate + Cobamide coenzyme (R01492, EC 2.5.1.17). Catalysed by cob(I)alamin adenosyltransferase: PputGB1_4500; cob(I)alamin adenosyltransferase: PputGB1_1271.
Cobinamide => Adenosyl cobinamide. ATP + Cobinamide <=> Triphosphate + Adenosyl cobinamide (R07268, EC 2.5.1.17). Catalysed by cob(I)alamin adenosyltransferase: PputGB1_4500; cob(I)alamin adenosyltransferase: PputGB1_1271.

Modules complete in this genome:
Heme biosynthesis, plants and bacteria, glutamate => heme (M00121)
Cobalamin biosynthesis, cobyrinate a,c-diamide => cobalamin (M00122)
Siroheme biosynthesis, glutamyl-tRNA => siroheme (M00846)
